filtered-Reactions.tbl (DriesClose/Validation-PaRMMoSaHN): dopamine degradation
Organism: an organism or community that the file does not name
43 reactions and 5 genes.

1. 2,5-dioxopentanoate:NADP+ 5-oxidoreductase (rxn00196_c0), EC 1.2.1.3, 1.1.1.70
   H2O + NADP + 2,5-Dioxopentanoate <-> 2 H+ + 2-Oxoglutarate + NADPH  (cytosol)
   Genes: BPNJPA_01710 or BPNJPA_01715 or BPNJPA_14555

2. Acetaldehyde:NAD+ oxidoreductase (rxn00506_c0), EC 1.2.1.3, 1.1.1.70
   H2O + NAD + Acetaldehyde -> 2 H+ + NADH + Acetate  (cytosol)
   Genes: BPNJPA_01710 or BPNJPA_01715 or BPNJPA_14555

3. 3-aminopropanal:NAD+ oxidoreductase (rxn00653_c0), EC 1.2.1.3, 1.1.1.70
   2 H+ + NADH + beta-Alanine <-> H2O + NAD + 3-Aminopropanal  (cytosol)
   Genes: BPNJPA_01710 or BPNJPA_01715 or BPNJPA_14555

4. D-Glyceraldehyde:NAD+ oxidoreductase (rxn01286_c0), EC 1.2.1.3, 1.1.1.70
   H2O + NAD + D-Glyceraldehyde -> 2 H+ + NADH + Glycerate  (cytosol)
   Genes: BPNJPA_01710 or BPNJPA_01715 or BPNJPA_14555

5. 4-Aminobutyraldehyde:NAD+ oxidoreductase (rxn01459_c0), EC 1.2.1.3, 1.1.1.70
   H2O + NADP + 4-Aminobutanal -> 2 H+ + NADPH + GABA  (cytosol)
   Genes: BPNJPA_01710 or BPNJPA_01715 or BPNJPA_14555

6. Tryptamine:oxygen oxidoreductase(deaminating)(flavin-containing) (rxn01564_c0), EC 1.4.3.4, 1.4.3.9
   H2O + O2 + Tryptamine -> H2O2 + NH3 + Indoleacetaldehyde  (cytosol)
   Genes: BPNJPA_00660 or BPNJPA_10130

7. Indole-3-acetaldehyde:NAD+ oxidoreductase (rxn01937_c0), EC 1.2.1.3, 1.1.1.70
   H2O + NAD + Indoleacetaldehyde <-> 2 H+ + NADH + Indoleacetate  (cytosol)
   Genes: BPNJPA_01710 or BPNJPA_01715 or BPNJPA_14555

8. Tyramine:oxygen oxidoreductase(deaminating)(flavin-containing) (rxn01715_c0), EC 1.4.3.4, 1.4.3.9
   H2O + O2 + Tyramine -> H2O2 + NH3 + 4-Hydroxyphenylacetaldehyde  (cytosol)
   Genes: BPNJPA_00660 or BPNJPA_10130

9. Aminoacetone:oxygen oxidoreductase(deaminating)(flavin-containing) (rxn01833_c0), EC 1.4.3.4, 1.4.3.9
   H2O + O2 + Aminoacetone -> H2O2 + NH3 + 2-Oxopropanal  (cytosol)
   Genes: BPNJPA_00660 or BPNJPA_10130

10. ALDEHYDE DEHYDROGENASE (rxn38862_c0), EC 1.2.1.3, 1.1.1.70
   H2O + NAD + 2-Oxopropanal -> Pyruvate + 2 H+ + NADH  (cytosol)
   Genes: BPNJPA_01710 or BPNJPA_01715 or BPNJPA_14555

11. 4-[(1R)-2-Amino-1-hydroxyethyl]-1,2-benzenediol:oxygen oxidoreductase(deaminating)(flavin-containing) (rxn01836_c0), EC 1.4.3.4, 1.4.3.9
   H2O + O2 + Arterenol -> H2O2 + NH3 + 3,4-Dihydroxymandelaldehyde  (cytosol)
   Genes: BPNJPA_00660 or BPNJPA_10130

12. 3,4-Dihydroxymandelaldehyde:NAD+ oxidoreductase (rxn03335_c0), EC 1.2.1.3, 1.1.1.70
   H2O + NAD + 3,4-Dihydroxymandelaldehyde <-> 2 H+ + NADH + Dihydroxymandelic acid  (cytosol)
   Genes: BPNJPA_01710 or BPNJPA_01715 or BPNJPA_14555

13. 4-aminobutanal:NAD+ 1-oxidoreductase (rxn01851_c0), EC 1.2.1.3, 1.1.1.70
   H2O + NAD + 4-Aminobutanal -> 2 H+ + NADH + GABA  (cytosol)
   Genes: BPNJPA_01710 or BPNJPA_01715 or BPNJPA_14555

14. Phenethylamine:oxygen oxidoreductase (deaminating) (rxn01903_c0), EC 1.4.3.4, 1.4.3.9
   H2O + O2 + Phenethylamine -> H2O2 + NH3 + alpha-Tolualdehyde  (cytosol)
   Genes: BPNJPA_00660 or BPNJPA_10130

15. 5-Hydroxytryptamine:oxygen oxidoreductase(deaminating)(flavin-containing) (rxn02081_c0), EC 1.4.3.4, 1.4.3.9
   H2O + O2 + Serotonin -> H2O2 + NH3 + 5-Hydroxyindoleacetaldehyde  (cytosol)
   Genes: BPNJPA_00660 or BPNJPA_10130

16. 5-Hydroxyindoleacetaldehyde:NAD+ oxidoreductase (rxn03354_c0), EC 1.2.1.3, 1.1.1.70
   H2O + NAD + 5-Hydroxyindoleacetaldehyde <-> 2 H+ + NADH + 5-Hydroxyindoleacetate  (cytosol)
   Genes: BPNJPA_01710 or BPNJPA_01715 or BPNJPA_14555

17. 4-[(1R)-1-Hydroxy-2-(methylamino)ethyl]-1,2-benzenediol:oxygen oxidoreductase(deaminating)(flavin-containing) (rxn02087_c0), EC 1.4.3.4, 1.4.3.9
   H2O + O2 + L-Adrenaline -> H2O2 + 3,4-Dihydroxymandelaldehyde + Methanamine  (cytosol)
   Genes: BPNJPA_00660 or BPNJPA_10130

18. 2-Propyn-1-al:NAD+ oxidoreductase (rxn02106_c0), EC 1.2.1.3, 1.1.1.70
   H2O + NAD + 2-Propyn-1-al <-> 2 H+ + NADH + Propynoate  (cytosol)
   Genes: BPNJPA_01710 or BPNJPA_01715 or BPNJPA_14555

19. D-Glucuronolactone:NAD+ oxidoreductase (rxn02122_c0), EC 1.2.1.3, 1.1.1.70
   2 H2O + NAD + Glucurone -> 3 H+ + NADH + D-Glucarate  (cytosol)
   Genes: BPNJPA_01710 or BPNJPA_01715 or BPNJPA_14555

20. 4-Trimethylammoniobutanal:NAD+ 1-oxidoreductase (rxn02350_c0), EC 1.2.1.3, 1.1.1.70
   H2O + NAD + 4-Trimethylammoniobutanal <-> 2 H+ + NADH + gamma-butyrobetaine  (cytosol)
   Genes: BPNJPA_01710 or BPNJPA_01715 or BPNJPA_14555

21. (S)-Methylmalonate semialdehyde:NAD+ oxidoreductase (rxn02729_c0), EC 1.2.1.3, 1.1.1.70
   H2O + NAD + 3-Oxo-2-methylpropanoate <-> 2 H+ + NADH + Methylmalonate  (cytosol)
   Genes: BPNJPA_01710 or BPNJPA_01715 or BPNJPA_14555

22. N-Acetylputrescine:oxygen oxidoreductase(deaminating)(flavin-containing) (rxn02826_c0), EC 1.4.3.4, 1.4.3.9
   H2O + O2 + N-Acetylputrescine -> H2O2 + NH3 + N4-Acetylaminobutanal  (cytosol)
   Genes: BPNJPA_00660 or BPNJPA_10130

23. N4-Acetylaminobutanal:NAD+ oxidoreductase (rxn03423_c0), EC 1.2.1.3, 1.1.1.70
   H2O + NAD + N4-Acetylaminobutanal <-> 2 H+ + NADH + 4-Acetamidobutanoate  (cytosol)
   Genes: BPNJPA_01710 or BPNJPA_01715 or BPNJPA_14555

24. Imidazole acetaldehyde:NAD+ oxidoreductase (rxn02853_c0), EC 1.2.1.3, 1.1.1.70
   H2O + NAD + Imidazole acetaldehyde <-> 2 H+ + NADH + 4-Imidazoleacetate  (cytosol)
   Genes: BPNJPA_01710 or BPNJPA_01715 or BPNJPA_14555

25. 4-(2-Aminoethyl)-1,2-benzenediol:oxygen oxidoreductase(deaminating)(flavin-containing) (rxn02993_c0), EC 1.4.3.4, 1.4.3.9
   H2O + O2 + Dopamine -> H2O2 + NH3 + Protocatechuatealdehyde  (cytosol)
   Genes: BPNJPA_00660 or BPNJPA_10130

26. 3,4-Dihydroxyphenylacetaldehyde:NAD+ oxidoreductase (rxn02364_c0), EC 1.2.1.3, 1.1.1.70
   H2O + NAD + Protocatechuatealdehyde <-> 2 H+ + NADH + Homoprotocatechuate  (cytosol)
   Genes: BPNJPA_01710 or BPNJPA_01715 or BPNJPA_14555

27. 3alpha,7alpha-Dihydroxy-5beta-cholestan-26-al:NAD+ oxidoreductase (rxn03106_c0), EC 1.2.1.3, 1.1.1.70
   H2O + NAD + 3alpha,7alpha-Dihydroxy-5beta-cholestan-26-al <-> 2 H+ + NADH + 3alpha,7alpha-Dihydroxy-5beta-cholestanate  (cytosol)
   Genes: BPNJPA_01710 or BPNJPA_01715 or BPNJPA_14555

28. N-Methylhistamine:oxygen oxidoreductase (deaminating) (copper-containing) (rxn03195_c0), EC 1.4.3.4, 1.4.3.9
   H2O + O2 + 3-Methylhistamine -> H2O2 + NH3 + Methylimidazoleacetaldehyde  (cytosol)
   Genes: BPNJPA_00660 or BPNJPA_10130

29. 3-Methoxytyramine:oxygen oxidoreductase (deaminating) (copper-containing) (rxn03342_c0), EC 1.4.3.4, 1.4.3.9
   H2O + O2 + 3-Methoxytyramine -> H2O2 + NH3 + 3-Methoxy-4-hydroxyphenylacetaldehyde  (cytosol)
   Genes: BPNJPA_00660 or BPNJPA_10130

30. L-Normetanephrine:oxygen oxidoreductase (deaminating) (copper-containing) (rxn03345_c0), EC 1.4.3.4, 1.4.3.9
   H2O + O2 + L-Normetanephrine -> H2O2 + NH3 + 3-Methoxy-4-hydroxyphenylglycolaldehyde  (cytosol)
   Genes: BPNJPA_00660 or BPNJPA_10130

31. 3-Methoxy-4-hydroxyphenylglycolaldehyde:NAD+ oxidoreductase (rxn03343_c0), EC 1.2.1.3, 1.1.1.70
   H2O + NAD + 3-Methoxy-4-hydroxyphenylglycolaldehyde <-> 2 H+ + NADH + Vanillylmandelic acid  (cytosol)
   Genes: BPNJPA_01710 or BPNJPA_01715 or BPNJPA_14555

32. L-Metanephrine:oxygen oxidoreductase (deaminating) (flavin-containing) (rxn03346_c0), EC 1.4.3.4, 1.4.3.9
   H2O + O2 + L-Metanephrine -> H2O2 + Methanamine + 3-Methoxy-4-hydroxyphenylglycolaldehyde  (cytosol)
   Genes: BPNJPA_00660 or BPNJPA_10130

33. 3-Hydroxykynurenamine:oxygen oxidoreductase(deaminating)(flavin-containing) (rxn03358_c0), EC 1.4.3.4, 1.4.3.9
   O2 + 3-Hydroxykynurenamine -> H2O2 + NH3 + Quinoline-4,8-diol  (cytosol)
   Genes: BPNJPA_00660 or BPNJPA_10130

34. 5-Hydroxykynurenamine:oxygen oxidoreductase(deaminating)(flavin-containing) (rxn03359_c0), EC 1.4.3.4, 1.4.3.9
   O2 + 5-Hydroxykynurenamine -> H2O2 + NH3 + Quinoline-4,6-diol  (cytosol)
   Genes: BPNJPA_00660 or BPNJPA_10130

35. Chloroacetaldehyde:NAD+ oxidoreductase (rxn03598_c0), EC 1.2.1.3, 1.1.1.70
   H2O + NAD + 2-Chloroethanal <-> 2 H+ + NADH + Chloroacetic acid  (cytosol)
   Genes: BPNJPA_01710 or BPNJPA_01715 or BPNJPA_14555

36. Aldehyde:NAD+ oxidoreductase (rxn04234_c0), EC 1.2.1.3, 1.1.1.70
   H2O + NAD + Perillaldehyde <-> 2 H+ + NADH + Perillic acid  (cytosol)
   Genes: BPNJPA_01710 or BPNJPA_01715 or BPNJPA_14555

37. 1-octanal dehydrogenase (NAD+) (rxn09975_c0), EC 1.2.1.3, 1.1.1.70
   H2O + NAD + octanal <-> 2 H+ + NADH + octanoate  (cytosol)
   Genes: BPNJPA_01710 or BPNJPA_01715 or BPNJPA_14555

38. fatty aldehyde dehydrogenase (rxn19124_c0), EC 1.2.1.3, 1.1.1.70
   H2O + NAD + 1-Octanal <-> 2 H+ + NADH + octanoate  (cytosol)
   Genes: BPNJPA_01710 or BPNJPA_01715 or BPNJPA_14555

39. didemethylcitalopram:oxygen oxidoreductase(deaminating)(flavin-containing) (rxn11875_c0), EC 1.4.3.4, 1.4.3.9
   H2O + O2 + Didemethylcitalopram -> H2O2 + NH3 + Citalopram aldehyde  (cytosol)
   Genes: BPNJPA_00660 or BPNJPA_10130

40. Citalopram:oxygen oxidoreductase(deaminating)(flavin-containing) (rxn12038_c0), EC 1.4.3.4, 1.4.3.9
   H2O + O2 + Citalopram -> H2O2 + Citalopram aldehyde + (CH3)2NH  (cytosol)
   Genes: BPNJPA_00660 or BPNJPA_10130

41. Demethylcitalopram:oxygen oxidoreductase(deaminating)(flavin-containing) (rxn12039_c0), EC 1.4.3.4, 1.4.3.9
   H2O + O2 + Demethylcitalopram -> H2O2 + Methanamine + Citalopram aldehyde  (cytosol)
   Genes: BPNJPA_00660 or BPNJPA_10130

42. aldehyde dehydrogenase, putative / antiquitin, putative (rxn31363_c0), EC 1.2.1.3, 1.1.1.70
   H2O + NADP + Acetaldehyde -> 2 H+ + NADPH + Acetate  (cytosol)
   Genes: BPNJPA_01710 or BPNJPA_01715 or BPNJPA_14555

43. 3-Butyn-1-al:NAD+ oxidoreductase (rxn33160_c0), EC 1.2.1.3, 1.1.1.70
   H2O + NAD + 3-Butyn-1-al <-> 2 H+ + NADH + 3-Butynoate  (cytosol)
   Genes: BPNJPA_01710 or BPNJPA_01715 or BPNJPA_14555